R_intestinalis_L182 (cumbof/muODE): phenylacetate degradation I (aerobic)
Organism: an organism or community that the file does not name
42 reactions and 3 genes.

reaction | equation | compartment | EC | gene rule | PMID
Succinyl-CoA:acetyl-CoA C-acyltransferase | CoA + 3-Oxoadipyl-CoA => Acetyl-CoA + Succinyl-CoA | cytosol | 2.3.1.16, 2.3.1.9 | LR027880_1_613 | -
(S)-3-Hydroxybutanoyl-CoA:NAD+ oxidoreductase | NAD + (S)-3-Hydroxybutyryl-CoA <=> H+ + NADH + Acetoacetyl-CoA | cytosol | 1.1.1.35 | LR027880_1_614 | -
3-Hydroxypropionyl-CoA hydro-lyase | 3-Hydroxypropanoyl-CoA <=> H2O + Acrylyl-CoA | cytosol | 4.2.1.116 | LR027880_1_3159 | -
3-Hydroxyisopentyl-CoA hydro-lyase | 3-Hydroxyisovaleryl-CoA <=> H2O + H+ + Dimethylacryloyl-CoA | cytosol | 4.2.1.17 | LR027880_1_3159 | -
(S)-3-Hydroxydodecanoyl-CoA hydro-lyase | (S)-3-Hydroxydodecanoyl-CoA <=> H2O + (2E)-Dodecenoyl-CoA | cytosol | 4.2.1.74 | LR027880_1_3159 | -
(2S,3S)-3-Hydroxy-2-methylbutanoyl-CoA hydro-liase | 2-methyl-3-hydroxy-butyryl-CoA <=> H2O + Tiglyl-CoA | cytosol | 4.2.1.150 | LR027880_1_3159 | -
Enoyl-CoA-hydratase-1 | H2O + H+ + Tiglyl-CoA <=> 3-Hydroxy-2-methyl-butyryl-CoA | cytosol | 4.2.1.17 | LR027880_1_3159 | -
(S)-3-Hydroxyisobutyryl-CoA hydro-lyase | H2O + Methacrylyl-CoA <=> (S)-3-Hydroxyisobutyryl-CoA | cytosol | 4.2.1.150 | LR027880_1_3159 | -
(S)-3-Hydroxyhexadecanoyl-CoA:NAD+ oxidoreductase | NAD + (S)-3-Hydroxyhexadecanoyl-CoA <=> H+ + NADH + 3-Oxopalmitoyl-CoA | cytosol | 1.1.1.35 | LR027880_1_614 | -
(S)-3-Hydroxyhexadecanoyl-CoA hydro-lyase | (S)-3-Hydroxyhexadecanoyl-CoA <=> H2O + (2E)-Hexadecenoyl-CoA | cytosol | 4.2.1.74 | LR027880_1_3159 | -
(S)-3-Hydroxydodecanoyl-CoA:NAD+ oxidoreductase | NAD + (S)-3-Hydroxydodecanoyl-CoA <=> H+ + NADH + 3-Oxododecanoyl-CoA | cytosol | 1.1.1.35 | LR027880_1_614 | -
(S)-Hydroxydecanoyl-CoA:NAD+ oxidoreductase | NAD + (S)-Hydroxydecanoyl-CoA <=> H+ + NADH + 3-Oxodecanoyl-CoA | cytosol | 1.1.1.35 | LR027880_1_614 | -
(S)-Hydroxydecanoyl-CoA hydro-lyase | (S)-Hydroxydecanoyl-CoA <=> H2O + (2E)-Decenoyl-CoA | cytosol | 4.2.1.74 | LR027880_1_3159 | -
(S)-Hydroxyoctanoyl-CoA:NAD+ oxidoreductase | NAD + (S)-Hydroxyoctanoyl-CoA <=> H+ + NADH + 3-Oxooctanoyl-CoA | cytosol | 1.1.1.35 | LR027880_1_614 | -
(S)-Hydroxyoctanoyl-CoA hydro-lyase | (S)-Hydroxyoctanoyl-CoA <=> H2O + (2E)-Octenoyl-CoA | cytosol | 4.2.1.74 | LR027880_1_3159 | -
(S)-Hydroxyhexanoyl-CoA:NAD+ oxidoreductase | NAD + (S)-Hydroxyhexanoyl-CoA <=> H+ + NADH + 3-Oxohexanoyl-CoA | cytosol | 1.1.1.35 | LR027880_1_614 | -
(S)-Hydroxyhexanoyl-CoA hydro-lyase | (S)-Hydroxyhexanoyl-CoA <=> H2O + (2E)-Hexenoyl-CoA | cytosol | 4.2.1.74 | LR027880_1_3159 | -
3alpha,7alpha,24-trihydroxy-5beta-cholestanoyl-CoA:NAD+ oxidoreductase | NAD + 3alpha,7alpha,24-Trihydroxy-5beta-cholestanoyl-CoA <=> H+ + NADH + 3alpha,7alpha-Dihydroxy-5beta-24-oxocholestanoyl-CoA | cytosol | 1.1.1.35 | LR027880_1_614 | -
3alpha,7alpha,12alpha,24-tetrahydroxy-5beta-cholestanoyl-CoA:NAD+ oxidoreductase | NAD + 3alpha,7alpha,12alpha,24-Tetrahydroxy-5beta-cholestanoyl-CoA <=> H+ + NADH + 3alpha,7alpha,12alpha-Trihydroxy-5beta-24-oxocholestanoyl-CoA | cytosol | 1.1.1.35 | LR027880_1_614 | -
3alpha,7alpha,12alpha,24-tetrahydroxy-5beta-cholestanoyl-CoA:NAD+ oxidoreductase | NAD + (24R,25R)-3alpha,7alpha,12alpha,24-Tetrahydroxy-5beta-cholestan-26- oyl-CoA <=> H+ + NADH + 3alpha,7alpha,12alpha-Trihydroxy-5beta-24-oxocholestanoyl-CoA | cytosol | 1.1.1.35 | LR027880_1_614 | -
(3S)-3-Hydroxyacyl-CoA:NAD+ oxidoreductase | NAD + (Hydroxymethylphenyl)succinyl-CoA <=> H+ + NADH + Benzoylsuccinyl-CoA | cytosol | 1.1.1.35 | LR027880_1_614 | -
cis-2-Methyl-5-isopropylhexa-2,5-dienoyl-CoA hydro-lyase | H2O + cis-2-Methyl-5-isopropylhexa-2,5-dienoyl-CoA <=> 3-Hydroxy-2,6-dimethyl-5-methylene-heptanoyl-CoA | cytosol | 4.2.1.17 | LR027880_1_3159 | -
trans-2-Methyl-5-isopropylhexa-2,5-dienoyl-CoA hydro-lyase | H2O + trans-2-Methyl-5-isopropylhexa-2,5-dienoyl-CoA <=> 3-Hydroxy-2,6-dimethyl-5-methylene-heptanoyl-CoA | cytosol | 4.2.1.17 | LR027880_1_3159 | -
(S)-3-hydroxyacyl-CoA:NAD+ oxidoreductase | H+ + NADH + 3-Oxoadipyl-CoA => NAD + (3S)-3-Hydroxyadipyl-CoA | cytosol | 1.1.1.35 | LR027880_1_614 | -
(3S)-3-hydroxyacyl-CoA hydro-lyase | H2O + 5-Carboxy-2-pentenoyl-CoA <=> H+ + (3S)-3-Hydroxyadipyl-CoA | cytosol | 4.2.1.17 | LR027880_1_3159 | -
(3S)-3-Hydroxyacyl-CoA:NAD+ oxidoreductase | NAD + (S)-3-Hydroxyacyl-CoA <=> H+ + NADH + 3-Oxoacyl-CoA | cytosol | 1.1.1.35 | LR027880_1_614 | -
(3S)-3-Hydroxyacyl-CoA hydro-lyase | (S)-3-Hydroxyacyl-CoA <=> H2O + trans-2-Enoyl-CoA | cytosol | 4.2.1.74 | LR027880_1_3159 | -
(3R)-3-Hydroxyacyl-CoA hydro-lyase | (R)-3-Hydroxyacyl-CoA <=> H2O + cis-2,3-Dehydroacyl-CoA | cytosol | 4.2.1.17 | LR027880_1_3159 | -
(S)-3-Hydroxytetradecanoyl-CoA:NAD+ oxidoreductase | H+ + NADH + 3-Oxotetradecanoyl-CoA => NAD + (S)-3-Hydroxytetradecanoyl-CoA | cytosol | 1.1.1.35 | LR027880_1_614 | -
(S)-3-Hydroxytetradecanoyl-CoA hydro-lyase | (S)-3-Hydroxytetradecanoyl-CoA <=> H2O + (2E)-Tetradecenoyl-CoA | cytosol | 4.2.1.74 | LR027880_1_3159 | -
rxn07679 | 3-Hydroxy-OPC8-CoA <=> H2O + trans-2-Enoyl-OPC8-CoA | cytosol | 4.2.1.74 | LR027880_1_3159 | -
rxn07680 | NAD + 3-Hydroxy-OPC8-CoA <=> H+ + NADH + 3-Oxo-OPC8-CoA | cytosol | 1.1.1.35 | LR027880_1_614 | -
rxn07683 | 3-Hydroxy-OPC6-CoA <=> H2O + trans-2-Enoyl-OPC6-CoA | cytosol | 4.2.1.74 | LR027880_1_3159 | -
rxn07684 | NAD + 3-Hydroxy-OPC6-CoA <=> H+ + NADH + 3-Oxo-OPC6-CoA | cytosol | 1.1.1.35 | LR027880_1_614 | -
rxn07687 | 3-Hydroxy-OPC4-CoA <=> H2O + trans-2-Enoyl-OPC4-CoA | cytosol | 4.2.1.74 | LR027880_1_3159 | -
rxn07688 | NAD + 3-Hydroxy-OPC4-CoA <=> H+ + NADH + 3-Oxo-OPC4-CoA | cytosol | 1.1.1.35 | LR027880_1_614 | -
3-hydroxy-5-methylhex-4-enoyl-CoA hydro-lyase | H2O + (2E)-5-Methylhexa-2,4-dienoyl-CoA <=> 3-Hydroxy-5-methylhex-4-enoyl-CoA | cytosol | 4.2.1.17 | LR027880_1_3159 | -
3-hydroxy-5-methylhex-4-enoyl-CoA:NAD+ oxidoreductase | NAD + 3-Hydroxy-5-methylhex-4-enoyl-CoA <=> H+ + NADH + 5-Methyl-3-oxo-4-hexenoyl-CoA | cytosol | 1.1.1.35 | LR027880_1_614 | -
3-hydroxyacyl-CoA dehydratase (3-hydroxyoctadecanoyl-CoA) | (S)-3-Hydroxyoctadecanoyl-CoA <=> H2O + (2E)-Octadecenoyl-CoA | cytosol | 4.2.1.17 | LR027880_1_3159 | -
3-hydroxyacyl-CoA dehydrogenase (3-oxooctadecanoyl-CoA) | NAD + (S)-3-Hydroxyoctadecanoyl-CoA => H+ + NADH + 3-Oxostearoyl-CoA | cytosol | 1.1.1.35 | LR027880_1_614 | -
Enoyl-CoA hydratase | H2O + H+ + Methacrylyl-CoA <=> 3-Hydroxyisobutyryl-CoA | cytosol | 4.2.1.17 | LR027880_1_3159 | -
3-Hydroxy-2-methylpropanoate:NAD+ oxidoreductase | NAD + (2R)-3-hydroxy-2-methylpropanoate <=> H+ + NADH + (2S)-2-methyl-3-oxopropanoate | cytosol | 1.1.1.35 | LR027880_1_614 | -

Genes: LR027880_1_613, LR027880_1_614, LR027880_1_3159